One subsystem of 767031.3 (emmamglass/PATHGENN), a genome-scale metabolic model of Prevotella denticola F0289: 41 reactions and 22 genes.
The model file names no subsystems; reactions are grouped by the subsystem or pathway that their identifiers have in BiGG, VMH, KEGG or MetaCyc, so a group may be only a fragment of its pathway.
The model names genes by KEGG entries, such as pdn:HMPREF9137_0351. These are probably homologs, not this organism's own genes.

1. Acyl-Coenzyme A Ligase, EC 6.2.1.3
   Palmitate + ATP + CoA -> Palmitoyl-CoA + PPi + AMP + H+  (cytosol)
   Genes: pdn:HMPREF9137_0351 or cdy:F3K33_18190 or ipo:Ilyop_2170 or poc:NCTC13071_01094 or pdn:HMPREF9137_1306 or bgm:CAL15_20670 or pdn:HMPREF9137_1307

2. Fatty-Acid Synthase, EC 2.3.1.85, 2.3.1.86, 4.2.1.58
   (R)-3-Hydroxyoctanoyl-[acyl-carrier protein] <-> (2E)-Octenoyl-[acp] + H2O  (cytosol)
   Genes: pdn:HMPREF9137_0004 or pje:CRM71_11810 or cgn:OK18_06145

3. Enoyl-[Acyl-Carrier-Protein] Reductase (Nadph) (N-C8:0), EC 1.3.1.10, 1.3.1.39, 2.3.1.85
   NADPH + H+ + (2E)-Octenoyl-[acp] <-> NADP + Octanoyl-ACP  (cytosol)
   Genes: pdn:HMPREF9137_0362

4. 3-oxo-decanoyl-[acyl-carrier protein] synthase, EC 2.3.1.179, 2.3.1.180, 2.3.1.41
   Octanoyl-ACP + Malonyl-acyl-carrierprotein- <-> 3-oxodecanoyl-acp + CO2 + ACP  (cytosol)
   Genes: pdn:HMPREF9137_2064 or pdn:HMPREF9137_0496 or pdn:HMPREF9137_2066 or pdn:HMPREF9137_2056 or aok:A3BBH6_12050

5. (3R)-3-Hydroxydecanoyl-[acyl-carrier-protein]:NADP+ oxidoreductase, EC 1.1.1.100, 2.3.1.85, 2.3.1.86
   NADP + (R)-3-Hydroxydecanoyl-[acyl-carrier protein] <-> NADPH + H+ + 3-oxodecanoyl-acp  (cytosol)
   Genes: pdn:HMPREF9137_2055 or dwd:DSCW_59070 or pdn:HMPREF9137_0173 or bfg:BF638R_1554

6. 3-oxo-hexanoyl-[acyl-carrier protein] synthase, EC 2.3.1.179, 2.3.1.180, 2.3.1.41
   Butyryl-ACP + Malonyl-acyl-carrierprotein- <-> 3-Oxohexanoyl-[acp] + CO2 + ACP  (cytosol)
   Genes: pdn:HMPREF9137_2064 or pdn:HMPREF9137_0496 or pdn:HMPREF9137_2066 or pdn:HMPREF9137_2056 or aok:A3BBH6_12050

7. 3-Hydroxyhexanoyl-[Acyl-Carrier Protein] Reductase, EC 1.1.1.100, 2.3.1.85, 2.3.1.86
   NADP + D-3-Hydroxyhexanoyl-[acp] <-> NADPH + 3-Oxohexanoyl-[acp]  (cytosol)
   Genes: pdn:HMPREF9137_2055 or dwd:DSCW_59070 or pdn:HMPREF9137_0173 or bfg:BF638R_1554

8. 3-oxoacyl-[acyl-carrier-protein] synthase, EC 2.3.1.179, 2.3.1.180, 2.3.1.41
   Myristoyl-ACP + Malonyl-acyl-carrierprotein- <-> 3-oxohexadecanoyl-acp + CO2 + ACP  (cytosol)
   Genes: pdn:HMPREF9137_2064 or pdn:HMPREF9137_0496 or pdn:HMPREF9137_2066 or pdn:HMPREF9137_2056 or aok:A3BBH6_12050

9. (3R)-3-Hydroxypalmitoyl-[acyl-carrier-protein]:NADP+ oxidoreductase, EC 1.1.1.100, 2.3.1.85, 2.3.1.86
   NADP + 2 H+ + R-3-hydroxypalmitoyl-acyl-carrierprotein- <-> NADPH + 3-oxohexadecanoyl-acp  (cytosol)
   Genes: pdn:HMPREF9137_2055 or dwd:DSCW_59070 or pdn:HMPREF9137_0173 or bfg:BF638R_1554

10. Beta-Ketoacyl-Acp Synthetase, EC 2.3.1.179, 2.3.1.180, 2.3.1.41
   Dodecanoyl-ACP + Malonyl-acyl-carrierprotein- <-> 3-oxotetradecanoyl-acp + CO2 + ACP  (cytosol)
   Genes: pdn:HMPREF9137_2064 or pdn:HMPREF9137_0496 or pdn:HMPREF9137_2066 or pdn:HMPREF9137_2056 or aok:A3BBH6_12050

11. 3-Oxo-Meristoyl-[Acyl-Carrier Protein] Reductase, EC 1.1.1.100, 2.3.1.85, 2.3.1.86
   NADP + HMA <-> NADPH + 3-oxotetradecanoyl-acp  (cytosol)
   Genes: pdn:HMPREF9137_2055 or dwd:DSCW_59070 or pdn:HMPREF9137_0173 or bfg:BF638R_1554

12. 3-oxo-octanoyl-[acyl-carrier protein] synthase, EC 2.3.1.179, 2.3.1.180, 2.3.1.41
   Hexanoyl-ACP + H+ + Malonyl-acyl-carrierprotein- <-> 3-oxooctanoyl-acp + CO2 + ACP  (cytosol)
   Genes: pdn:HMPREF9137_2064 or pdn:HMPREF9137_0496 or pdn:HMPREF9137_2066 or pdn:HMPREF9137_2056 or aok:A3BBH6_12050

13. (3R)-3-Hydroxyoctanoyl-[acyl-carrier-protein]:NADP+ oxidoreductase, EC 1.1.1.100, 2.3.1.85, 2.3.1.86
   NADP + (R)-3-Hydroxyoctanoyl-[acyl-carrier protein] <-> NADPH + H+ + 3-oxooctanoyl-acp  (cytosol)
   Genes: pdn:HMPREF9137_2055 or dwd:DSCW_59070 or pdn:HMPREF9137_0173 or bfg:BF638R_1554

14. Acetoacetyl-[Acyl-Carrier Protein] Synthase, EC 2.3.1.179, 2.3.1.180, 2.3.1.41
   Acetyl-ACP + Malonyl-acyl-carrierprotein- <-> Acetoacetyl-ACP + CO2 + ACP  (cytosol)
   Genes: pdn:HMPREF9137_2064 or pdn:HMPREF9137_0496 or pdn:HMPREF9137_2066 or pdn:HMPREF9137_2056 or aok:A3BBH6_12050

15. (3R)-3-Hydroxybutanoyl-[acyl-carrier protein]:NADP+ oxidoreductase, EC 1.1.1.100, 2.3.1.85, 2.3.1.86
   NADP + (R)-3-Hydroxybutanoyl-[acyl-carrier protein] <-> NADPH + Acetoacetyl-ACP  (cytosol)
   Genes: pdn:HMPREF9137_2055 or dwd:DSCW_59070 or pdn:HMPREF9137_0173 or bfg:BF638R_1554

16. 3-oxo-dodecanoyl-[acyl-carrier protein] synthase, EC 2.3.1.179, 2.3.1.180, 2.3.1.41
   Decanoyl-ACP + Malonyl-acyl-carrierprotein- <-> 3-oxododecanoyl-acp + CO2 + ACP  (cytosol)
   Genes: pdn:HMPREF9137_2064 or pdn:HMPREF9137_0496 or pdn:HMPREF9137_2066 or pdn:HMPREF9137_2056 or aok:A3BBH6_12050

17. 3-Oxo-Dodecanoyl-[Acyl-Carrier Protein] Reductase, EC 1.1.1.100, 2.3.1.85, 2.3.1.86
   NADP + D-3-Hydroxydodecanoyl-[acp] <-> NADPH + 3-oxododecanoyl-acp  (cytosol)
   Genes: pdn:HMPREF9137_2055 or dwd:DSCW_59070 or pdn:HMPREF9137_0173 or bfg:BF638R_1554

18. 3-Oxoacyl-[Acyl-Carrier-Protein] Synthase Homolog, EC 2.3.1.-, 2.3.1.179, 2.3.1.41
   hexadecanoyl-acp + H+ + Malonyl-acyl-carrierprotein- <-> 3-Oxostearoyl-[acp] + CO2 + ACP  (cytosol)
   Genes: pdn:HMPREF9137_2064 or pdn:HMPREF9137_0496 or pdn:HMPREF9137_2066 or pdn:HMPREF9137_2056 or aok:A3BBH6_12050

19. FabD, EC 2.3.1.39, 2.3.1.85, 2.3.1.86
   Malonyl-CoA + H+ + ACP <-> CoA + Malonyl-acyl-carrierprotein-  (cytosol)
   Genes: pdn:HMPREF9137_1911

20. Fatty-Acyl-Acp Hydrolase (N-C8:0), EC 3.1.2.-, 3.1.2.14
   H2O + Octanoyl-ACP <-> octanoate + H+ + ACP  (cytosol)
   Genes: pdn:HMPREF9137_1435

21. Fatty-Acyl-Acp Hydrolase (N-C10:0), EC 3.1.2.-, 3.1.2.14
   H2O + Decanoyl-ACP <-> Decanoate + H+ + ACP  (cytosol)
   Genes: pdn:HMPREF9137_1435

22. 3.1.2.21-RXN, EC 3.1.2.14
   H2O + Dodecanoyl-ACP <-> ddca + H+ + ACP  (cytosol)
   Genes: pdn:HMPREF9137_1435

23. Trans Oct-2-Enoyl-[Acp] Reductase, EC 1.3.1.9, 2.3.1.86
   NAD + Octanoyl-ACP <-> NADH + H+ + (2E)-Octenoyl-[acp]  (cytosol)
   Genes: pdn:HMPREF9137_0362

24. Fatty-Acid Synthase, EC 2.3.1.85, 2.3.1.86, 4.2.1.58
   D-3-Hydroxyhexanoyl-[acp] <-> (2E)-Hexenoyl-[acp] + H2O  (cytosol)
   Genes: pdn:HMPREF9137_0004 or pje:CRM71_11810 or cgn:OK18_06145

25. Enoyl-[Acyl-Carrier-Protein] Reductase (Nadph) (N-C6:0), EC 1.3.1.10, 1.3.1.39, 2.3.1.85
   NADPH + H+ + (2E)-Hexenoyl-[acp] <-> NADP + Hexanoyl-ACP  (cytosol)
   Genes: pdn:HMPREF9137_0362

26. Trans Hex-2-Enoyl-[Acp]-Reductase, EC 1.3.1.9, 2.3.1.86
   NAD + Hexanoyl-ACP <-> NADH + H+ + (2E)-Hexenoyl-[acp]  (cytosol)
   Genes: pdn:HMPREF9137_0362

27. Fatty-Acid Synthase, EC 2.3.1.85, 2.3.1.86, 4.2.1.58
   (R)-3-Hydroxydecanoyl-[acyl-carrier protein] <-> (2E)-Decenoyl-[acp] + H2O + H+  (cytosol)
   Genes: pdn:HMPREF9137_0004 or pje:CRM71_11810 or cgn:OK18_06145

28. 2enoyl-acp reductase (c10:0), EC 1.3.1.9, 2.3.1.86
   NAD + Decanoyl-ACP <-> NADH + 2 H+ + (2E)-Decenoyl-[acp]  (cytosol)
   Genes: pdn:HMPREF9137_0362

29. Enoyl-[Acyl-Carrier-Protein] Reductase (Nadph) (N-C10:0), EC 1.3.1.10, 2.3.1.85
   NADPH + 2 H+ + (2E)-Decenoyl-[acp] <-> NADP + Decanoyl-ACP  (cytosol)
   Genes: pdn:HMPREF9137_0362

30. Crotonoyl-[Acyl-Carrier-Protein] Hydratase, EC 4.2.1.58
   (R)-3-Hydroxybutanoyl-[acyl-carrier protein] <-> But-2-enoyl-[acyl-carrier protein] + H2O  (cytosol)
   Genes: pdn:HMPREF9137_0004 or pje:CRM71_11810 or cgn:OK18_06145

31. 2enoyl-acp reductase (c4:0), EC 1.3.1.9, 2.3.1.86
   NAD + Butyryl-ACP <-> NADH + 2 H+ + But-2-enoyl-[acyl-carrier protein]  (cytosol)
   Genes: pdn:HMPREF9137_0362

32. Enoyl-[Acyl-Carrier-Protein] Reductase (Nadph) (N-C4:0), EC 1.3.1.10
   NADPH + 2 H+ + But-2-enoyl-[acyl-carrier protein] <-> NADP + Butyryl-ACP  (cytosol)
   Genes: pdn:HMPREF9137_0362

33. Fatty-Acid Synthase, EC 2.3.1.85, 2.3.1.86, 4.2.1.58
   D-3-Hydroxydodecanoyl-[acp] <-> (2E)-Dodecenoyl-[acp] + H2O  (cytosol)
   Genes: pdn:HMPREF9137_0004 or pje:CRM71_11810 or cgn:OK18_06145

34. Trans Dodec-2-Enoyl-[Acp] Reductase, EC 1.3.1.9, 2.3.1.86
   NAD + Dodecanoyl-ACP <-> NADH + 2 H+ + (2E)-Dodecenoyl-[acp]  (cytosol)
   Genes: pdn:HMPREF9137_0362

35. Enoyl-[Acyl-Carrier-Protein] Reductase (Nadph) (N-C12:0), EC 1.3.1.10, 1.3.1.39, 2.3.1.85
   NADPH + 2 H+ + (2E)-Dodecenoyl-[acp] <-> NADP + Dodecanoyl-ACP  (cytosol)
   Genes: pdn:HMPREF9137_0362

36. Fatty-Acid Synthase, EC 2.3.1.85, 2.3.1.86, 4.2.1.59
   HMA <-> (2E)-Tetradecenoyl-[acp] + H2O  (cytosol)
   Genes: pdn:HMPREF9137_0004 or pje:CRM71_11810 or cgn:OK18_06145

37. C-acyltransferase(decarboxylating, oxoacyl- and enoyl-reducing), EC 1.3.1.9, 2.3.1.86
   NAD + Myristoyl-ACP <-> NADH + 2 H+ + (2E)-Tetradecenoyl-[acp]  (cytosol)
   Genes: pdn:HMPREF9137_0362

38. C-acyltransferase(decarboxylating, oxoacyl- and enoyl-reducing and, EC 1.3.1.10, 2.3.1.85
   NADP + Myristoyl-ACP <-> NADPH + 2 H+ + (2E)-Tetradecenoyl-[acp]  (cytosol)
   Genes: pdn:HMPREF9137_0362

39. Fatty-Acid Synthase, EC 2.3.1.85, 2.3.1.86, 4.2.1.61
   R-3-hydroxypalmitoyl-acyl-carrierprotein- + 2 H+ <-> (2E)-Hexadecenoyl-[acp] + H2O  (cytosol)
   Genes: pdn:HMPREF9137_0004 or pje:CRM71_11810 or cgn:OK18_06145

40. Hexadecanoyl-[Acyl-Carrier Protein:Malonyl-Coa, EC 1.3.1.10, 2.3.1.85
   NADPH + H+ + (2E)-Hexadecenoyl-[acp] <-> NADP + hexadecanoyl-acp  (cytosol)
   Genes: pdn:HMPREF9137_0362

41. 2enoyl-acp reductase (c16:0), EC 1.3.1.9, 2.3.1.86
   NAD + hexadecanoyl-acp <-> NADH + H+ + (2E)-Hexadecenoyl-[acp]  (cytosol)
   Genes: pdn:HMPREF9137_0362

Genes: pdn:HMPREF9137_0351, cdy:F3K33_18190, ipo:Ilyop_2170, poc:NCTC13071_01094, pdn:HMPREF9137_1306, bgm:CAL15_20670, pdn:HMPREF9137_1307, pdn:HMPREF9137_2064, pdn:HMPREF9137_0496, pdn:HMPREF9137_2066, pdn:HMPREF9137_2056, aok:A3BBH6_12050, pdn:HMPREF9137_0004, pje:CRM71_11810, cgn:OK18_06145, pdn:HMPREF9137_2055, dwd:DSCW_59070, pdn:HMPREF9137_0173, bfg:BF638R_1554, pdn:HMPREF9137_1911, pdn:HMPREF9137_0362, pdn:HMPREF9137_1435

Subsystem: Fatty acid biosynthesis